Sphingolipid metabolism in an organism or community that the file does not name
Subsystem of iGint (maureencarey/paradigm), a genome-scale metabolic model of an organism or community that the file does not name. It holds 3 reactions.
The model file names no subsystems; reactions are grouped by the subsystem or pathway that their identifiers have in BiGG, VMH, KEGG or MetaCyc, so a group may be only a fragment of its pathway.

- H+ + Palmitoyl-CoA (n-C16:0CoA) + L-Serine -> 3 Dehydrosphinganine + CO2 + Coenzyme A in the cytoplasm. Serine C palmitoyltransferase (EC 2.3.1.50), no gene assigned.
- Ceramide 2 Phytosphingosinen C240 + H+ + Nicotinamide adenine dinucleotide phosphate - reduced + O2 -> Ceramide 3 Phytosphingosinen C240OH + H2O + Nicotinamide adenine dinucleotide phosphate in the cytoplasm. Ceramide 3 synthase  24C, no gene assigned.
- Ceramide 2 Phytosphingosinen C260 + H+ + Nicotinamide adenine dinucleotide phosphate - reduced + O2 -> Ceramide 3 Phytosphingosinen C260OH + H2O + Nicotinamide adenine dinucleotide phosphate in the cytoplasm. Ceramide 3 synthase  26C, no gene assigned.